One subsystem of gapseq_com (YunliEricHsieh/IMIC), a genome-scale metabolic model of an organism or community that the file does not name: 23 reactions and 25 genes.
The model file names no subsystems; reactions are grouped by the subsystem or pathway that their identifiers have in BiGG, VMH, KEGG or MetaCyc, so a group may be only a fragment of its pathway.

1. 4-hydroxybenzaldehyde:NAD+ oxidoreductase
   p-Hydroxybenzaldehyde-c0 + NAD-c0 + H2O-c0 => 2 H+-c0 + NADH-c0 + 4-Hydroxybenzoate-c0  (c 8)
   Genes: HLX50_23620

2. 4-hydroxybenzaldehyde:NAD+ oxidoreductase
   2 H+-c0 + NADH-c0 + 4-Hydroxybenzoate-c0 => p-Hydroxybenzaldehyde-c0 + NAD-c0 + H2O-c0  (c 8)
   Genes: (HLX50_04115 or HLX50_09800) and HLX50_04855

3. 4-Hydroxybenzaldehyde:NADP+ oxidoreductase
   NADP-c0 + p-Hydroxybenzaldehyde-c0 + H2O-c0 => 2 H+-c0 + 4-Hydroxybenzoate-c0 + NADPH-c0  (c 8)
   Genes: HLX50_12460

4. 4-Hydroxybenzaldehyde:NADP+ oxidoreductase
   2 H+-c0 + 4-Hydroxybenzoate-c0 + NADPH-c0 => NADP-c0 + p-Hydroxybenzaldehyde-c0 + H2O-c0  (c 8)
   Genes: HLX50_09770 or HLX50_23190

5. benzaldehyde:NADP+ oxidoreductase
   Benzaldehyde-c0 + NADP-c0 + H2O-c0 => 2 H+-c0 + Benzoate-c0 + NADPH-c0  (c 8)
   Genes: HLX50_09770 or HLX50_19120

6. (S)-2-hydroxy-2-phenylacetate:acceptor 2-oxidoreductase
   H+-c0 + FMN-c0 + (S)-Mandelate-c0 => FMNH2-c0 + Benzoylformate-c0  (c 8)
   Genes: HLX50_10105

7. Benzaldehyde:NAD+ oxidoreductase
   2 H+-c0 + NADH-c0 + Benzoate-c0 => Benzaldehyde-c0 + NAD-c0 + H2O-c0  (c 8)
   Genes: HLX50_04535

8. Benzaldehyde:NAD+ oxidoreductase
   Benzaldehyde-c0 + NAD-c0 + H2O-c0 => 2 H+-c0 + NADH-c0 + Benzoate-c0  (c 8)
   Genes: HLX50_19120

9. 3-hydroxybenzaldehyde:NAD+ oxidoreductase
   2 H+-c0 + NADH-c0 + 3-Hydroxybenzoate-c0 => 3-Hydroxybenzaldehyde-c0 + NAD-c0 + H2O-c0  (c 8)
   Genes: HLX50_23170

10. 3-hydroxybenzaldehyde:NADP+ oxidoreductase
   3-Hydroxybenzaldehyde-c0 + NADP-c0 + H2O-c0 => 2 H+-c0 + 3-Hydroxybenzoate-c0 + NADPH-c0  (c 8)
   Genes: HLX50_10105

11. benzaldehyde:NADP+ oxidoreductase
   2 H+-c0 + Benzoate-c0 + NADPH-c0 => Benzaldehyde-c0 + NADP-c0 + H2O-c0  (c 8)
   Genes: HLX50_23205

12. p-Methylbenzaldehyde:NADP+ oxidoreductase
   p-Tolualdehyde-c0 + NADP-c0 + H2O-c0 => 2 H+-c0 + Toluate-c0 + NADPH-c0  (c 8)

13. p-Methylbenzaldehyde:NADP+ oxidoreductase
   2 H+-c0 + Toluate-c0 + NADPH-c0 => p-Tolualdehyde-c0 + NADP-c0 + H2O-c0  (c 8)
   Genes: HLX50_19090

14. RXN-8582.c
   p-Tolualdehyde-c0 + NAD-c0 + H2O-c0 => 2 H+-c0 + NADH-c0 + Toluate-c0  (c 8)
   Genes: HLX50_12235

15. RXN-8583.c
   2 H+-c0 + NADH-c0 + m-toluate-c0 => m-Tolualdehyde-c0 + NAD-c0 + H2O-c0  (c 8)

16. R05664
   m-Tolualdehyde-c0 + NADP-c0 + H2O-c0 => 2 H+-c0 + m-toluate-c0 + NADPH-c0  (c 8)
   Genes: HLX50_10095

17. R05663
   2 H+-c0 + o-Toluate-c0 + NADPH-c0 => NADP-c0 + o-Tolualdehyde-c0 + H2O-c0  (c 8)
   Genes: HLX50_07895 or HLX50_19220

18. R05663
   NADP-c0 + o-Tolualdehyde-c0 + H2O-c0 => 2 H+-c0 + o-Toluate-c0 + NADPH-c0  (c 8)
   Genes: HLX50_05030

19. R05664
   2 H+-c0 + m-toluate-c0 + NADPH-c0 => m-Tolualdehyde-c0 + NADP-c0 + H2O-c0  (c 8)
   Genes: HLX50_07855

20. RXN-8583.c
   m-Tolualdehyde-c0 + NAD-c0 + H2O-c0 => 2 H+-c0 + NADH-c0 + m-toluate-c0  (c 8)
   Genes: HLX50_09400

21. RXN-8582.c
   2 H+-c0 + NADH-c0 + Toluate-c0 => p-Tolualdehyde-c0 + NAD-c0 + H2O-c0  (c 8)
   Genes: HLX50_08055

22. 3-hydroxybenzaldehyde:NAD+ oxidoreductase
   3-Hydroxybenzaldehyde-c0 + NAD-c0 + H2O-c0 => 2 H+-c0 + NADH-c0 + 3-Hydroxybenzoate-c0  (c 8)
   Genes: HLX50_10105

23. 3-hydroxybenzaldehyde:NADP+ oxidoreductase
   2 H+-c0 + 3-Hydroxybenzoate-c0 + NADPH-c0 => 3-Hydroxybenzaldehyde-c0 + NADP-c0 + H2O-c0  (c 8)
   Genes: HLX50_04975 or HLX50_10565 or HLX50_14695 or HLX50_15330

Genes: HLX50_23620, HLX50_12460, HLX50_19120, HLX50_09770, HLX50_05030, HLX50_10095, HLX50_10105, HLX50_09400, HLX50_12235, HLX50_04115, HLX50_09800, HLX50_04855, HLX50_23190, HLX50_04535, HLX50_23205, HLX50_19090, HLX50_07895, HLX50_19220, HLX50_07855, HLX50_04975, HLX50_10565, HLX50_14695, HLX50_15330, HLX50_23170, HLX50_08055

Subsystem: mandelate degradation I